One subsystem of AGORA2 Salmonella enterica subsp enterica serovar Enteritidis str CVM N202, a genome-scale metabolic model of Salmonella enterica subsp enterica serovar Enteritidis str CVM N202, version 2.01: 6 reactions and 8 genes.

- Menaquinol 8 + Phosphoadenosine phosphosulfate => 2 H+ + Menaquinone 8 + adenosine 3,5-bismonophosphate(4-) + Sulfite in the cytosol. Adenosine phosphosulfate reductase (Menaquinol) (EC 1.8.4.8), encoded by 925127.3.2114_12.peg.
- 5 H+ + 3 NADPH + Sulfite => 3 H2O + Hydrogen sulfide + 3 NADP+ in the cytosol. sulfite reductase (NADPH2) (EC 1.8.1.2), encoded by 925127.3.2112_15.peg or 925127.3.2113_14.peg.
- hydrogen cyanide + thiosulfate(2-) <=> H+ + Sulfite + thiocyanate in the cytosol. Thiosulfate Sulfurtransferase (EC 2.8.1.1), encoded by SEEEN202_RS29140.
- ATP + GTP + H2O + sulfate => 5-adenylyl sulfate(2-) + GDP + phosphate + Diphosphate in the cytosol. Sulfate adenyltransferase (EC 2.7.7.4), encoded by SEEEN202_RS33885 and SEEEN202_RS33880.
- H2O + Phosphoadenosine phosphosulfate + Reduced thioredoxin => AMP + 2 H+ + phosphate + Sulfite + Oxidized thioredoxin in the cytosol. AMP,sulfite:thioredoxin-disulfide oxidoreductase(adenosine-5-phosphosulfate-forming) (EC 1.8.4.10), encoded by SEEEN202_RS33825 and unknown gene.
- H+ + NADPH + Oxidized thioredoxin <=> NADP+ + Reduced thioredoxin in the cytosol. Thioredoxin reductase (EC 1.8.1.9), encoded by SEEEN202_RS45935.

Genes: 925127.3.2114_12.peg, SEEEN202_RS33825, SEEEN202_RS33885, SEEEN202_RS33880, 925127.3.2112_15.peg, 925127.3.2113_14.peg, SEEEN202_RS29140, SEEEN202_RS45935

Subsystem: Sulfur metabolism